SRR9220051.asm1 (Gibbons-Lab/2021_microbiome_course_data): Nucleotide Metabolism
Organism: an organism or community that the file does not name
48 reactions and 19 genes.
The model file names no subsystems; reactions are grouped by the subsystem or pathway that their identifiers have in BiGG, VMH, KEGG or MetaCyc, so a group may be only a fragment of its pathway.

1. Adenylate kinase (Inorganic triphosphate) (ADK2), EC 2.7.4.3
   AMP + Inorganic triphosphate <=> ADP + Diphosphate  (cytosol)
   Genes: k141_252_6

2. Adenylate kinase (Inorganic triphosphate) (ADK2_1)
   AMP + Inorganic triphosphate <=> ADP + Diphosphate  (cytosol)
   Genes: k141_252_6

3. ADPribose diphosphatase (ADPRDP_1)
   ADPribose + H2O => AMP + Alpha-D-Ribose 5-phosphate + 2 H+  (cytosol)
   Genes: k141_195_54

4. NCAIR synthetase and NCAIR mutase (AIRC4)
   5-amino-1-(5-phospho-D-ribosyl)imidazole + ATP + Bicarbonate => 5-amino-1-(5-phospho-D-ribosyl)imidazole-4-carboxylate + ADP + H+ + Phosphate  (cytosol)
   Genes: k141_108_10 and k141_108_11

5. ATP pyridoxal 5'-phosphotransferase (ATPX5P)
   ATP + Pyridoxamine => ADP + Pyridoxamine 5'-phosphate + H+  (cytosol)
   Genes: k141_251_6

6. Carbamate kinase (CBMKr2)
   ATP + CO2 + Ammonium => ADP + Carbamoyl phosphate + 2 H+  (cytosol)
   Genes: k141_86_65

7. Aspartate carbamoyltransferase (ASPCT_2)
   L-Aspartate + Carbamoyl phosphate => N-Carbamoyl-L-aspartate + H+ + Phosphate  (cytosol)
   Genes: k141_213_6

8. DTTP cytidine 5'-phosphotransferase (CDDTPP)
   Cytidine + DTTP <=> CMP + DTDP + H+  (cytosol)
   Genes: k141_180_25

9. CTP synthase  NH3 (CTPS1), EC 6.3.4.2
   ATP + Ammonium + UTP => ADP + CTP + 2 H+ + Phosphate  (cytosol)
   Genes: k141_272_96

10. Cytidine kinase (ATP) (CYTDK1_1)
   ATP + Cytidine => ADP + CMP + H+  (cytosol)
   Genes: k141_180_25

11. Cytidine kinase (GTP) (CYTDK2_1)
   Cytidine + GTP => CMP + GDP + H+  (cytosol)
   Genes: k141_180_25

12. Cytidylate kinase (dCMP,dGTP) (CYTK11_1)
   Cytidine + DGTP <=> CMP + DGDP + H+  (cytosol)
   Genes: k141_180_25

13. DATP cytidine 5'-phosphotransferase (DACTPP)
   Cytidine + DATP => CMP + DADP + H+  (cytosol)
   Genes: k141_180_25

14. DATP uridine 5'-phosphotransferase (DAUPP)
   DATP + Uridine => DADP + UMP + H+  (cytosol)
   Genes: k141_180_25

15. DCTP cytidine 5'-phosphotransferase (DCPP)
   Cytidine + DCTP => CMP + DCDP + H+  (cytosol)
   Genes: k141_180_25

16. DGTP uridine 5'-phosphotransferase (DGUPP)
   DGTP + Uridine => DGDP + UMP + H+  (cytosol)
   Genes: k141_180_25

17. Dihydoorotic acid dehydrogenase NAD (DHORD6)
   (S)-Dihydroorotate + Nicotinamide adenine dinucleotide => H+ + Nicotinamide adenine dinucleotide - reduced + Orotate  (cytosol)
   Genes: k141_209_181

18. Deoxyribokinase (DRBK_1)
   ATP + Deoxyribose => 2-Deoxy-D-ribose 5-phosphate + ADP + H+  (cytosol)
   Genes: k141_71_6

19. DTTP uridine 5'-phosphotransferase (DTUPP)
   DTTP + Uridine => DTDP + UMP + H+  (cytosol)
   Genes: k141_180_25

20. DUTP cytidine 5'-phosphotransferase (DUCYTP)
   Cytidine + DUTP => CMP + DUDP + H+  (cytosol)
   Genes: k141_180_25

21. DUTP diphosphatase (DUTPDP_1)
   DUTP + H2O => DUMP + Diphosphate + H+  (cytosol)
   Genes: k141_265_26

22. 5'-nucleotidase (dUMP) (NTD1_1)
   DUMP + H2O => Deoxyuridine + Phosphate  (cytosol)
   Genes: k141_5_46

23. Deoxyuridine phosphorylase (DURIPP_1)
   Deoxyuridine + Phosphate <=> 2-Deoxy-D-ribose 1-phosphate + Uracil  (cytosol)
   Genes: k141_137_28 or k141_137_30

24. Purine-nucleoside phosphorylase (Deoxyadenosine) (PUNP2_1)
   Deoxyadenosine + Phosphate <=> 2-Deoxy-D-ribose 1-phosphate + Adenine  (cytosol)
   Genes: k141_137_28

25. Purine-nucleoside phosphorylase (Deoxyguanosine) (PUNP4_1)
   Deoxyguanosine + Phosphate <=> 2-Deoxy-D-ribose 1-phosphate + Guanine  (cytosol)
   Genes: k141_137_28

26. Purine-nucleoside phosphorylase (Deoxyinosine) (PUNP6_1)
   Deoxyinosine + Phosphate <=> 2-Deoxy-D-ribose 1-phosphate + Hypoxanthine  (cytosol)
   Genes: k141_137_28

27. Purine-nucleoside phosphorylase (Inosine) (PUNP5_1)
   Inosine + Phosphate <=> Hypoxanthine + Alpha-D-Ribose 1-phosphate  (cytosol)
   Genes: k141_137_28

28. Purine-nucleoside phosphorylase (Adenosine) (PUNP1_1)
   Adenosine + Phosphate <=> Adenine + Alpha-D-Ribose 1-phosphate  (cytosol)
   Genes: k141_137_28

29. Purine-nucleoside phosphorylase (Xanthosine) (PUNP7_1)
   Phosphate + Xanthosine <=> Alpha-D-Ribose 1-phosphate + Xanthine  (cytosol)
   Genes: k141_137_28

30. Pyrimidine-nucleoside phosphorylase (cytosine) (PYNP1_1)
   Cytidine + Phosphate <=> Cytosine + Alpha-D-Ribose 1-phosphate  (cytosol)
   Genes: k141_137_30

31. DUTP uridine 5'-phosphotransferase (DUUPP)
   DUTP + Uridine => DUDP + UMP + H+  (cytosol)
   Genes: k141_180_25

32. Glutamyl-tRNA synthetase (GLUTRS_3)
   ATP + L-Glutamate + TRNA (Glu) => AMP + L-Glutamyl-tRNA(Glu) + Diphosphate  (cytosol)
   Genes: k141_140_1

33. 5-Methylcytosine aminohydrolase (MCSNAH), EC 3.5.4.1
   5-Methylcytosine + H2O + H+ => Ammonium + Thymine  (cytosol)
   Genes: k141_273_40

34. Nucleoside triphosphate pyrophosphorylase (ditp) (NTPP10_1)
   DITP(4-) + H2O => DIMP C10H12N4O7P + Diphosphate + H+  (cytosol)
   Genes: k141_21_27

35. Nucleoside triphosphate pyrophosphorylase (xtp) (NTPP11_1)
   H2O + XTP => Diphosphate + Xanthosine 5'-phosphate + H+  (cytosol)
   Genes: k141_21_27

36. Nucleoside triphosphate pyrophosphorylase (dgtp) (NTPP1_1)
   DGTP + H2O => DGMP + Diphosphate + H+  (cytosol)
   Genes: k141_21_27

37. Nucleoside triphosphate pyrophosphorylase (gtp) (NTPP2_1)
   GTP + H2O => GMP + Diphosphate + H+  (cytosol)
   Genes: k141_21_27

38. Nucleoside triphosphate pyrophosphorylase (utp) (NTPP8_1)
   H2O + UTP => Diphosphate + UMP + H+  (cytosol)
   Genes: k141_21_27

39. Nucleoside triphosphate pyrophosphorylase (itp) (NTPP9_1)
   H2O + ITP => IMP + Diphosphate + H+  (cytosol)
   Genes: k141_21_27

40. Purine-nucleoside phosphorylase (Guanosine) (PUNP3_1)
   Guanosine + Phosphate => Guanine + Alpha-D-Ribose 1-phosphate  (cytosol)
   Genes: k141_137_28

41. Pyrimidine-nucleoside phosphorylase (uracil) (PYNP2r_1)
   Phosphate + Uridine => Alpha-D-Ribose 1-phosphate + Uracil  (cytosol)
   Genes: k141_137_30

42. UTP cytidine 5'-phosphotransferase (UCPP)
   Cytidine + UTP => CMP + UDP + H+  (cytosol)
   Genes: k141_180_25

43. DCTP uridine 5'-phosphotransferase (UDCTPP)
   DCTP + Uridine => DCDP + UMP + H+  (cytosol)
   Genes: k141_180_25

44. UTP uridine 5'-phosphotransferase (UDUPP)
   Uridine + UTP => UDP + UMP + H+  (cytosol)
   Genes: k141_180_25

45. Uridine kinase (ATP:Uridine) (URIK1_1)
   ATP + Uridine => ADP + UMP + H+  (cytosol)
   Genes: k141_180_25

46. Uridine kinase (GTP:Uridine) (URIK2_1)
   GTP + Uridine => GDP + UMP + H+  (cytosol)
   Genes: k141_180_25

47. Uridine kinase (ITP:Uridine) (URIK3_1)
   ITP + Uridine => IDP + UMP + H+  (cytosol)
   Genes: k141_180_25

48. ITP cytidine 5'-phosphotransferase (UUPP)
   Cytidine + ITP => CMP + IDP + H+  (cytosol)
   Genes: k141_18_2